One subsystem of sma_target_model_sco_complete (kaist-sbml/gem), a genome-scale metabolic model of an organism or community that the file does not name: 6 reactions and 14 genes.

1. 2-Amino-3-carboxymuconate semialdehyde carboxy-lyase
   aminocarboxymuconate semialdehyde + H+ ⇌ 2-aminomuconic 6-semialdehyde + CO2  (cytoplasm)
   Genes: SAP1_RS07700 or SAP1_RS33220 or SAP1_RS33215 or SAP1_RS19920 or SAP1_RS32590 or SAP1_RS21785 or SAP1_RS37520 or SAP1_RS19730 or SAP1_RS18605 or SAP1_RS07520

2. Aryl-formylamine amidohydrolase
   5-hydroxy-N-formylkynurenine + H2O ⇌ Formate + H+ + 5-hydroxy-L-kynurenine  (cytoplasm)
   Genes: SAP1_RS19900

3. N-Formyl-L-kynurenine amidohydrolase
   Formate + H+ + L-Kynurenine ⇌ L-Formylkynurenine + H2O  (cytoplasm)
   Genes: SAP1_RS19900

4. N-Formylanthranilate amidohydrolase
   N-Formylanthranilate + H2O ⇌ Anthranilate + Formate + H+  (cytoplasm)
   Genes: SAP1_RS19900

5. L-tryptophan:oxygen 2-oxidoreductase (decarboxylating)
   L-Tryptophan + O2 ⇌ H2O + indole-3-acetamide + CO2  (cytoplasm)
   Genes: SAP1_RS35515

6. Indole-3-acetamide amidohydrolase
   H2O + indole-3-acetamide ⇌ Ammonium + (indol-3-yl)acetate  (cytoplasm)
   Genes: SAP1_RS37820 or SAP1_RS34500

Subsystem: Tryptophan metabolism